One subsystem of AGORA2 Escherichia coli 2860050, a genome-scale metabolic model of Escherichia coli 2860050, version 2.01: 29 reactions and 32 genes.

1. 4-amino-4-deoxychorismate synthase, EC 2.6.1.85
   chorismate + L-glutamine => 4-amino-4-deoxychorismate + L-glutamate  (cytosol)
   Genes: 1116021.3.2070_22.peg or 1116021.3.3764_21.peg
   MetaNetX MNXR30623

2. 4-aminobenzoate synthase, EC 4.1.3.38
   4-amino-4-deoxychorismate => 4-Aminobenzoate + H+ + Pyruvate  (cytosol)
   Genes: 1116021.3.1144.peg
   MetaNetX MNXR467

3. dihydropteroate synthase, EC 2.5.1.15
   2-Amino-4-hydroxy-6-hydroxymethyl-7,8-dihydropteridine + 4-Aminobenzoate => Dihydropteroate + H2O  (cytosol)
   Genes: (WP_000764731.1 or EC2860050_RS18205) or WP_000445231.1
   MetaNetX MNXR1587

4. dihydrofolate synthase, EC 6.3.2.12
   ATP + Dihydropteroate + L-glutamate => ADP + 7,8-Dihydrofolate + H+ + phosphate  (cytosol)
   Genes: 1116021.3.2589_11_19.peg
   MetaNetX MNXR32670

5. dihydrofolate reductase, EC 1.5.1.3
   7,8-Dihydrofolate + NADP+ <=> Folate + NADPH  (cytosol)
   Genes: EC2860050_RS09365 or (WP_000624375.1 or EC2860050_RS00225)
   MetaNetX MNXR2269

6. Dihydrofolate Reductase, EC 1.5.1.3
   7,8-Dihydrofolate + H+ + NADPH <=> NADP+ + 5,6,7,8-Tetrahydrofolate  (cytosol)
   Genes: 1116021.3.43_12.peg
   Rhea 15012; KEGG R00939; MetaNetX MNXR97401

7. 5-Formyltetrahydrofolate:L-glutamate N-formiminotransferase
   5-formyltetrahydrofolate(2-) + L-glutamate <=> H+ + N-Formyl-L-glutamate + 5,6,7,8-Tetrahydrofolate  (cytosol)
   Genes: WP_000004432.1 or EC2860050_RS18790

8. TetrahydrofolateL-glutamate gamma-ligase (ADP-forming), EC 6.3.2.17
   ATP + L-glutamate + 5,6,7,8-Tetrahydrofolate => ADP + H+ + phosphate + Tetrahydrofolyl-[Glu](2)  (cytosol)
   Genes: 1116021.3.2589_11_19.peg
   MetaNetX MNXR82872

9. Glutamate formiminotransferase (EC 2.1.2.5) @ Glutamate formyltransferase
   5-Formiminotetrahydrofolate + L-glutamate <=> N-Formimidoyl-L-glutamate + H+ + 5,6,7,8-Tetrahydrofolate  (cytosol)
   Genes: EC2860050_RS18790 or WP_000004432.1
   MetaNetX MNXR32839

10. Glycine Cleavage System, EC 2.1.2.10
   Glycine + NAD+ + 5,6,7,8-Tetrahydrofolate => CO2 + 5,10-Methylenetetrahydrofolate + NADH + Ammonium  (cytosol)
   Genes: EC2860050_RS13920 or WP_001028614.1
   MetaNetX MNXR83036

11. methylenetetrahydrofolate reductase NADPH2, EC 1.5.1.20
   5-Methyltetrahydrofolate + NADP+ <=> 2 H+ + 5,10-Methylenetetrahydrofolate + NADPH  (cytosol)
   Genes: EC2860050_RS22180 or WP_000007520.1
   MetaNetX MNXR3645

12. Methylenetetrahydrofolate Dehydrogenase (NADP), EC 1.5.1.5
   5,10-Methylenetetrahydrofolate + NADP+ <=> 5,10-Methenyltetrahydrofolate + NADPH  (cytosol)
   Genes: EC2860050_RS02480 and EC2860050_RS02480
   Rhea 22815; KEGG R01220; MetaNetX MNXR101749

13. aminomethyltransferase
   5-formyltetrahydrofolate(2-) + H+ <=> H2O + 5,10-Methenyltetrahydrofolate  (cytosol)
   Genes: EC2860050_RS13920 or WP_001028614.1
   MetaNetX MNXR2272

14. Methenyltetrahydrofolate Cyclohydrolase, EC 3.5.4.9
   H2O + 5,10-Methenyltetrahydrofolate <=> 10-Formyltetrahydrofolate + H+  (cytosol)
   Genes: EC2860050_RS02480 and EC2860050_RS02480
   Rhea 23703; KEGG R01655; MetaNetX MNXR101748

15. Folylpolyglutamate Synthetase (10Fthf), EC 6.3.2.17
   10-Formyltetrahydrofolate + ATP + 4 L-glutamate => 10-formyltetrahydrofolate-[Glu](5) + ADP + 3 H2O + H+ + phosphate  (cytosol)
   Genes: EC2860050_RS13065 and EC2860050_RS13065
   MetaNetX MNXR81305

16. formyltetrahydrofolate deformylase, EC 3.5.1.10
   10-Formyltetrahydrofolate + H2O => Formate + H+ + 5,6,7,8-Tetrahydrofolate  (cytosol)
   Genes: WP_000555849.1 or EC2860050_RS06985
   MetaNetX MNXR2317

17. rxn03005
   N2-Formyl-N1-(5-phospho-D-ribosyl)glycinamide + 2 H+ + 5,6,7,8-Tetrahydrofolate <=> N1-(5-Phospho-D-ribosyl)glycinamide + H2O + 5,10-Methenyltetrahydrofolate  (cytosol)
   Genes: WP_001028614.1 or EC2860050_RS13920

18. dihydropteroate synthase, EC 2.5.1.15
   2-Amino-4-hydroxy-6-hydroxymethyl-7,8-dihydropteridine diphosphate + 4-Aminobenzoate => Dihydropteroate + Diphosphate  (cytosol)
   Genes: 1116021.3.3600.peg
   MetaNetX MNXR69004

19. alkaline phosphatase (Dihydroneopterin), EC 3.1.3.1
   7,8-dihydroneopterin 3-triphosphate(4-) + 3 H2O => Dihydroneopterin + 2 H+ + 3 phosphate  (cytosol)
   Genes: EC2860050_RS01735 or WP_000814412.1
   MetaNetX MNXR603

20. dihydroneopterin aldolase, EC 4.1.2.25
   Dihydroneopterin => 2-Amino-4-hydroxy-6-hydroxymethyl-7,8-dihydropteridine + glycolaldehyde  (cytosol)
   Genes: 1116021.3.3476_7.peg
   MetaNetX MNXR1567

21. 2-amino-4-hydroxy-6-hydroxymethyldihydropteridine diphosphokinase, EC 2.7.6.3
   2-Amino-4-hydroxy-6-hydroxymethyl-7,8-dihydropteridine + ATP => 2-Amino-4-hydroxy-6-hydroxymethyl-7,8-dihydropteridine diphosphate + AMP + H+  (cytosol)
   Genes: 1116021.3.141.peg
   MetaNetX MNXR55638

22. Meso-diaminopimelate D-dehydrogenase, EC 1.4.1.16
   meso-2,6-Diaminoheptanedioate + H2O + NADP+ <=> H+ + L-2-Amino-6-oxopimelate + NADPH + Ammonium  (cytosol)
   Genes: 1116021.3.3143.peg
   MetaNetX MNXR93769

23. Dihydroneopterin triphosphate pyrophosphatase, EC 3.6.1.-
   7,8-dihydroneopterin 3-triphosphate(4-) + H2O => Dihydroneopterin monophosphate + H+ + Diphosphate  (cytosol)
   MetaNetX MNXR1717

24. Dihydroneopterin monophosphate dephosphorylase, EC 3.6.1.-
   Dihydroneopterin monophosphate + H2O => Dihydroneopterin + phosphate  (cytosol)
   MetaNetX MNXR1716

25. 5-Formethyltetrahydrofolate Cyclo-Ligase, EC 6.3.3.2
   5-formyltetrahydrofolate(2-) + ATP => ADP + 5,10-Methenyltetrahydrofolate + phosphate  (cytosol)
   Genes: EC2860050_RS16340 or WP_001374996.1
   Rhea 10491; KEGG R02301; MetaNetX MNXR99668

26. GTP 7, 8-8, 9-Dihydrolase, EC 3.5.4.16
   GTP + H2O => Formamidopyrimidine nucleoside triphosphate  (cytosol)
   Genes: EC2860050_RS12280 or (EC2860050_RS20675 or WP_001065694.1)
   MetaNetX MNXR2834

27. Formamidopyrimidine Nucleoside Triphosphate 7, 8-8, 9-Dihydrolase, EC 3.5.4.16
   Formamidopyrimidine nucleoside triphosphate + H2O => 2,5-Diaminopyrimidine nucleoside triphosphate + Formate + H+  (cytosol)
   Genes: EC2860050_RS12280 or (EC2860050_RS20675 or WP_001065694.1)
   MetaNetX MNXR85297

28. GTP 7, 8-8, 9-Dihydrolase, EC 3.5.4.16
   2,5-Diaminopyrimidine nucleoside triphosphate => 2,5-Diamino-6-(5-triphosphoryl-3,4-trihydroxy-2-oxopentyl)- amino-4-oxopyrimidine  (cytosol)
   Genes: EC2860050_RS12280 or (EC2860050_RS20675 or WP_001065694.1)
   MetaNetX MNXR74388

29. 2-Amino-4-Hydroxy-6- (Erythro-1, 2, 3-Trihydroxypropyl) Dihydropteridine Triphosphate 7, 8-8, 9-Dihydrolase, EC 3.5.4.16
   7,8-dihydroneopterin 3-triphosphate(4-) + H2O => 2,5-Diamino-6-(5-triphosphoryl-3,4-trihydroxy-2-oxopentyl)- amino-4-oxopyrimidine  (cytosol)
   Genes: EC2860050_RS12280 or (EC2860050_RS20675 or WP_001065694.1)
   MetaNetX MNXR74304

Subsystem: Folate metabolism